One subsystem of fbc_iIA409_20Z (3) (DinaSarsam25/BIOL668-broken-and-fixed-codes_spring-25-), a genome-scale metabolic model of an organism or community that the file does not name: 11 reactions and 13 genes.
The model file names no subsystems; reactions are grouped by the subsystem or pathway that their identifiers have in BiGG, VMH, KEGG or MetaCyc, so a group may be only a fragment of its pathway.

reaction | equation | compartment | EC | gene rule | PMID
aspartate kinase | ATP + L-aspartate => ADP + L-aspartyl-4-phosphate | cytosol | 2.7.2.4 | (MEALZ_0240 and MEALZ_2241) or MEALZ_2844 or MEALZ_3247 | -
homoserine kinase | ATP + L-homoserine => H+ + ADP + O-phospho-L-homoserine | cytosol | 2.7.1.39 | MEALZ_0955 | -
threonine synthase | H2O + O-phospho-L-homoserine => phosphate + L-threonine | cytosol | 4.2.3.1 | MEALZ_1562 | -
dihydrodipicolinate synthase | pyruvate + L-aspartate-semialdehyde => H2O + H+ + (4S)-4-hydroxy-2,3,4,5-tetrahydro-(2S)-dipicolinate | cytosol | - | MEALZ_1776 or MEALZ_2612 | -
dihydrodipicolinate reductase (nadph) | H+ + NADPH + (4S)-4-hydroxy-2,3,4,5-tetrahydro-(2S)-dipicolinate => H2O + NADP+ + (S)-2,3,4,5-tetrahydrodipicolinate | cytosol | 1.3.1.26 | MEALZ_1881 | -
tetrahydrodipicolinate succinylase | H2O + (S)-2,3,4,5-tetrahydrodipicolinate + succinyl-CoA => CoA + N-succinyl-2-amino-6-ketopimelate | cytosol | 2.3.1.117 | MEALZ_1259 | -
succinyldiaminopimelate transaminase | L-glutamate + N-succinyl-2-amino-6-ketopimelate => 2-oxoglutarate + N-succinyl-L,L-2,6-diaminopimelate | cytosol | 2.6.1.17 | MEALZ_1260 | -
succinyl-diaminopimelate desuccinylase | H2O + N-succinyl-L,L-2,6-diaminopimelate => succinate + L,L-diaminopimelate | cytosol | 3.5.1.18 | MEALZ_1255 | -
diaminopimelate epimerase | L,L-diaminopimelate => meso-diaminopimelate | cytosol | 5.1.1.7 | MEALZ_1234 | -
saccharopine dehydrogenase (nadp, lglu forming) | H+ + NADPH + L-glutamate + (S)-2-amino-6-oxohexanoate => H2O + NADP+ + L-saccharopine | cytosol | 1.5.1.10, 1.5.1.9 | - | -
saccharopine dehydrogenase (nad, llys forming) | H2O + NAD+ + L-saccharopine => H+ + NADH + 2-oxoglutarate + L-lysine | cytosol | 1.5.1.7 | - | -

Genes: MEALZ_0240, MEALZ_2241, MEALZ_2844, MEALZ_3247, MEALZ_0955, MEALZ_1562, MEALZ_1776, MEALZ_2612, MEALZ_1881, MEALZ_1259, MEALZ_1260, MEALZ_1255, MEALZ_1234

Subsystem: Threonine and Lysine Metabolism